# Glycerophospholipid metabolism - Priestia megaterium DSM 319
KEGG pathway bmd00564
Organism: Priestia megaterium DSM 319 (Prokaryotes > Bacteria > Bacilli > Priestia)
Genes are placed on KEGG's reference pathway by orthology. The organism may not use every step.
Class: Metabolism > Lipid metabolism

## Phosphatidylcholine (PC) biosynthesis, PE => PC (module M00091, complete in this genome)
Step 1: Phosphatidylethanolamine => Phosphatidyl-N-methylethanolamine. S-Adenosyl-L-methionine + Phosphatidylethanolamine <=> S-Adenosyl-L-homocysteine + Phosphatidyl-N-methylethanolamine (R02056, EC 2.1.1.17). Catalysed by phosphatidylethanolamine/phosphatidyl-N-methylethanolamine N-methyltransferase: BMD_3165.
Step 2: Phosphatidyl-N-methylethanolamine => Phosphatidyl-N-dimethylethanolamine. S-Adenosyl-L-methionine + Phosphatidyl-N-methylethanolamine <=> S-Adenosyl-L-homocysteine + Phosphatidyl-N-dimethylethanolamine (R03424, EC 2.1.1.71). Catalysed by phosphatidylethanolamine/phosphatidyl-N-methylethanolamine N-methyltransferase: BMD_3165.
Step 3: Phosphatidyl-N-dimethylethanolamine => Phosphatidylcholine. S-Adenosyl-L-methionine + Phosphatidyl-N-dimethylethanolamine <=> S-Adenosyl-L-homocysteine + Phosphatidylcholine (R01320, EC 2.1.1.71). Catalysed by phosphatidylethanolamine/phosphatidyl-N-methylethanolamine N-methyltransferase: BMD_3165.

## Phosphatidylethanolamine (PE) biosynthesis, PA => PS => PE (module M00093, complete in this genome)
Step 1: Phosphatidate => CDP-diacylglycerol. CTP + Phosphatidate <=> Diphosphate + CDP-diacylglycerol (R01799, EC 2.7.7.41). Catalysed by phosphatidate cytidylyltransferase: cdsA (BMD_4147).
Step 2: CDP-diacylglycerol => Phosphatidylserine. CDP-diacylglycerol + L-Serine <=> CMP + Phosphatidylserine (R01800, EC 2.7.8.8). Catalysed by CDP-diacylglycerol---serine O-phosphatidyltransferase: pssA (BMD_2572), pssA (BMD_4575).
Step 3: Phosphatidylserine => Phosphatidylethanolamine. Phosphatidylserine <=> Phosphatidylethanolamine + CO2 (R02055, EC 4.1.1.65). Catalysed by phosphatidylserine decarboxylase: psd (BMD_4574).

## Further reactions
* 1,2-Diacyl-sn-glycerol => Phosphatidate. ATP + 1,2-Diacyl-sn-glycerol <=> ADP + Phosphatidate (R02240, EC 2.7.1.107). Catalysed by diacylglycerol kinase (ATP): BMD_0295.
* sn-Glycero-3-phosphocholine => sn-Glycerol 3-phosphate + Choline. sn-Glycero-3-phosphocholine + H2O <=> Choline + sn-Glycerol 3-phosphate (R01030, EC 3.1.4.46). Catalysed by glycerophosphoryl diester phosphodiesterase: BMD_0466, glpQ (BMD_2657), BMD_3995, BMD_4432.
* sn-Glycerol 3-phosphate <=> Glycerone phosphate. sn-Glycerol 3-phosphate + NAD+ <=> Glycerone phosphate + NADH + H+ (R00842, EC 1.1.1.94). Catalysed by glycerol-3-phosphate dehydrogenase (NAD(P)+): gpsA (BMD_4324).
* 1-Acyl-sn-glycerol 3-phosphate => Phosphatidate. Phosphatidate + CoA <=> 1-Acyl-sn-glycerol 3-phosphate + Acyl-CoA (R02241, EC 2.3.1.51). Catalysed by 1-acyl-sn-glycerol-3-phosphate acyltransferase: BMD_2504, plsC (BMD_4331).
* sn-Glycerol 1-phosphate => Heptaprenylglyceryl phosphate. sn-Glycerol 1-phosphate + all-trans-Heptaprenyl diphosphate <=> Heptaprenylglyceryl phosphate + Diphosphate (R12699, EC 2.5.1.-). Catalysed by heptaprenylglyceryl phosphate synthase: BMD_0287.
* Heptaprenylglycerol => Diacetylheptaprenylglycerol. Heptaprenylglycerol + 2 Acetyl-CoA <=> Diacetylheptaprenylglycerol + 2 CoA (R12701, EC 2.3.1.-). Catalysed by heptaprenylglycerol acetyltransferase: BMD_5060.
* sn-Glycerol 3-phosphate <=> Glycerone phosphate. sn-Glycerol 3-phosphate + NADP+ <=> Glycerone phosphate + NADPH + H+ (R00844, EC 1.1.1.94). Catalysed by glycerol-3-phosphate dehydrogenase (NAD(P)+): gpsA.
* sn-Glycerol 3-phosphate <=> Glycerone phosphate. sn-Glycerol 3-phosphate + FAD <=> Glycerone phosphate + FADH2 (R00848, EC 1.1.5.3). Catalysed by glycerol-3-phosphate dehydrogenase: glpD (BMD_0535).
* sn-Glycerol 3-phosphate => 1-Acyl-sn-glycerol 3-phosphate. Acyl phosphate + sn-Glycerol 3-phosphate <=> 1-Acyl-sn-glycerol 3-phosphate + Orthophosphate (R12241, EC 2.3.1.275). Catalysed by acyl phosphate:glycerol-3-phosphate acyltransferase: plsY (BMD_2536), BMD_2823.
* Ethanolamine <=> Acetaldehyde. Ethanolamine <=> Acetaldehyde + Ammonia (R00749, EC 4.3.1.7). Catalysed by ethanolamine ammonia-lyase large subunit: eutB (BMD_2521), eutB (BMD_3665); ethanolamine ammonia-lyase small subunit: eutC (BMD_2520), eutC (BMD_3664); ethanolamine utilization protein EutA: BMD_2522, eutA (BMD_3666).
* sn-Glycero-3-phosphoethanolamine => Ethanolamine + sn-Glycerol 3-phosphate. sn-Glycero-3-phosphoethanolamine + H2O <=> Ethanolamine + sn-Glycerol 3-phosphate (R01470, EC 3.1.4.46). Catalysed by glycerophosphoryl diester phosphodiesterase: BMD_0466, glpQ, BMD_3995, BMD_4432.
* CDP-diacylglycerol => Phosphatidylglycerophosphate. CDP-diacylglycerol + sn-Glycerol 3-phosphate <=> CMP + Phosphatidylglycerophosphate (R01801, EC 2.7.8.5). Catalysed by CDP-diacylglycerol---glycerol-3-phosphate 3-phosphatidyltransferase: pgsA (BMD_4108).
* Phosphatidylglycerol => Cardiolipin. 2 Phosphatidylglycerol <=> Cardiolipin + Glycerol (R07390, EC 2.7.8.-). Catalysed by cardiolipin synthase A/B: cls (BMD_0484), cls (BMD_0720), cls (BMD_1477), clsB (BMD_5173).
* Phosphatidylglycerol => Cardiolipin. Phosphatidylglycerol + Phosphatidylethanolamine <=> Cardiolipin + Ethanolamine (R11062, EC 2.7.8.-). Catalysed by cardiolipin synthase C: BMD_2062, BMD_2195.

## Other genes on the map
* BMD_4843: lysophospholipase [K01048; EC 3.1.1.5]

## Modules complete in this genome
* Phosphatidylcholine (PC) biosynthesis, PE => PC (M00091)
* Phosphatidylethanolamine (PE) biosynthesis, PA => PS => PE (M00093)
